Reactions with no subsystem in Staphylococcus aureus (strain MSSA476)
Subsystem of Path2Models BMID000000141228, a genome-scale metabolic model of Staphylococcus aureus (strain MSSA476). It holds 21 reactions and 40 genes.

1. succinate:acceptor oxidoreductase, EC 1.3.99.1
   AH2 + fumarate(2-) ⇌ succinate(2-) + an oxidized electron acceptor  (intracellular)
   Genes: SAS1081 or SAS1082 or SAS1083

2. R02508, EC 2.5.1.48
   H(+) + succinate(2-) + cystathionine ⇌ L-cysteine zwitterion + O-succinyl-L-homoserinate(1-)  (intracellular)
   Genes: SAS0335 or SAS0418

3. O3-acetyl-L-serine:thiosulfate 2-amino-2-carboxyethyltransferase (reducing, L-cysteine-forming), EC 2.5.1.47, 2.5.1.49, 4.2.99.8
   H(+) + thioredoxin + trioxidosulfanidosulfate(1-) + O-acetyl-L-serine zwitterion ⇌ thioredoxin disulfide + acetate + L-cysteine zwitterion + HSO(3)(-)  (intracellular)
   Genes: SAS0090 or SAS0417 or SAS0470

4. citrate oxaloacetate-lyase (forming acetate from the pro-S carboxymethyl group of citrate), EC 4.1.3.6
   citrate ⇌ acetate + oxaloacetate  (intracellular)
   Genes: SAS1623

5. 2-Propyn-1-al:NAD+ oxidoreductase, EC 1.2.1.3
   H2O + prop-2-ynal + NAD(+) ⇌ 2 H(+) + NADH(2-) + propynoate  (intracellular)
   Genes: SAS0142 or SAS1844 or SAS2025

6. pyruvate:NAD+ 2-oxidoreductase (CoA-acetylating), EC 1.2.1.-, 1.2.1.51, 1.2.4.1, 1.8.1.4, 2.3.1.12
   CoA + pyruvate + NAD(+) ⇌ NADH(2-) + CO(2) + acetyl-CoA(4-)  (intracellular)
   Genes: SAS0201 or SAS1028 or SAS1029 or SAS1030 or SAS1031 or SAS1457

7. Acetyl-CoA:carbon-dioxide ligase (ADP-forming), EC 6.4.1.2
   acetyl-CoA(4-) + Carboxybiotin-carboxyl-carrier protein ⇌ malonyl-CoA(5-) + Holo-[carboxylase]  (intracellular)
   Genes: SAS1465 or SAS1466 or SAS1542 or SAS1543 or SAS1627 or SAS1628

8. biotin-carboxyl-carrier-protein:carbon-dioxide ligase (ADP-forming), EC 6.3.4.14
   ATP + bicarbonate + Holo-[carboxylase] ⇌ Carboxybiotin-carboxyl-carrier protein + ADP + phosphate  (intracellular)
   Genes: SAS1465 or SAS1542 or SAS1466 or SAS1543 or SAS1627 or SAS1628

9. 3-methyl-2-oxobutanoate:[dihydrolipoyllysine-residue (2-methylpropanoyl)transferase] lipoyllysine 2-oxidoreductase (decarboxylating, acceptor-2-methylpropanoylating), EC 1.2.4.4
   H(+) + 3-methyl-2-oxobutanoate + Enzyme N6-(lipoyl)lysine ⇌ CO(2) + [Dihydrolipoyllysine-residue (2-methylpropanoyl)transferase] S-(2-methylpropanoyl)dihydrolipoyllysine  (intracellular)
   Genes: SAS1455 or SAS1456

10. (S)-3-Methyl-2-oxopentanoate:[dihydrolipoyllysine-residue (2-methylpropanoyl)transferase] lipoyllysine 2-oxidoreductase (decarboxylating, acceptor-2-methylpropanoylating), EC 1.2.4.4
   H(+) + (S)-3-methyl-2-oxovalerate + Enzyme N6-(lipoyl)lysine ⇌ CO(2) + [Dihydrolipoyllysine-residue (2-methylpropanoyl)transferase] S-(2-methylbutanoyl)dihydrolipoyllysine  (intracellular)
   Genes: SAS1455 or SAS1456

11. 4-methyl-2-oxopentanoate:[dihydrolipoyllysine-residue (2-methylpropanoyl)transferase] lipoyllysine 2-oxidoreductase (decarboxylating, acceptor-2-methylpropanoylating), EC 1.2.4.4
   H(+) + 4-methyl-2-oxopentanoate + Enzyme N6-(lipoyl)lysine ⇌ CO(2) + [Dihydrolipoyllysine-residue (2-methylpropanoyl)transferase] S-(3-methylbutanoyl)dihydrolipoyllysine  (intracellular)
   Genes: SAS1455 or SAS1456

12. 2-Oxoglutarate dehydrogenase complex, EC 1.2.1.52, 1.2.4.2, 1.8.1.4, 2.3.1.61
   CoA + 2-oxoglutarate + NAD(+) ⇌ NADH(2-) + CO(2) + succinyl-CoA(5-)  (intracellular)
   Genes: SAS1031 or SAS1223 or SAS1224 or SAS1355 or SAS1356 or SAS1457

13. 2-oxoglutarate:[dihydrolipoyllysine-residue succinyltransferase]-lipoyllysine 2-oxidoreductase (decarboxylating, acceptor-succinylating), EC 1.2.4.2
   2 H(+) + 2-oxoglutarate + Enzyme N6-(lipoyl)lysine ⇌ CO(2) + [Dihydrolipoyllysine-residue succinyltransferase] S-succinyldihydrolipoyllysine  (intracellular)
   Genes: SAS1031 or SAS1223 or SAS1224 or SAS1355 or SAS1356 or SAS1457

14. R09094
   H(+) + formate ⇌ CO(2) + H2  (intracellular)
   Genes: SAS0152 or SAS2201

15. RXN-13158.c, EC 1.1.1.85
   NAD(+) + (2R,3S)-3-isopropylmalate(2-) ⇌ NADH(2-) + CO(2) + 4-methyl-2-oxopentanoate  (intracellular)
   Genes: SAS1963

16. methanol:hydrogen-peroxide oxidoreductase, EC 1.11.1.21, 1.11.1.6, 1.11.1.7
   2 H2O + formaldehyde ⇌ methanol + hydrogen peroxide  (intracellular)
   Genes: SAS1274

17. Cystathionine L-homocysteine-lyase (deaminating), EC 4.4.1.8
   H2O + cystathionine ⇌ homocysteine zwitterion + NH4(+) + pyruvate  (intracellular)
   Genes: SAS0334

18. 2-Acetolactate pyruvate-lyase (carboxylating), EC 2.2.1.6
   pyruvate + 2-Hydroxyethyl-ThPP ⇌ H(+) + 2-acetyllactate + Thiamine diphosphate  (intracellular)
   Genes: SAS1959 or SAS2106

19. citrate hydroxymutase, EC 4.2.1.3
   isocitrate(3-) ⇌ citrate  (intracellular)
   Genes: SAS1289

20. 3-isopropylmalate dehydratase, EC 4.2.1.33
   (2S)-2-isopropylmalate(2-) ⇌ (2R,3S)-3-isopropylmalate(2-)  (intracellular)
   Genes: SAS1964 or SAS1965

21. BIOMASS_REACTION
   glycine + L-tyrosine zwitterion + L-aspartate(1-) + L-lysinium(1+) + L-threonine zwitterion + L-isoleucine zwitterion + L-leucine zwitterion + L-valine zwitterion + L-argininium(1+) + L-asparagine zwitterion + glutamate(1-) + L-glutamine zwitterion + L-proline + L-histidine zwitterion + L-alanine zwitterion + L-serine + L-cysteine zwitterion + L-methionine zwitterion + L-phenylalanine + L-tryptophan zwitterion + AMP + GMP(3-) + CMP + UMP(2-) + dAMP + dGMP(2-) + dCMP(2-) + dTMP + glycogen + ATP → ADP + phosphate + biomass  (biomass)

Genes: SAS1081, SAS1082, SAS1083, SAS1465, SAS1542, SAS1466, SAS1543, SAS1627, SAS1628, SAS0090, SAS0417, SAS0470, SAS0142, SAS1844, SAS2025, SAS1959, SAS2106, SAS1274, SAS0335, SAS0418, SAS0334, SAS1455, SAS1456, SAS1289, SAS0201, SAS1028, SAS1029, SAS1030, SAS1031, SAS1457, SAS1223, SAS1224, SAS1355, SAS1356, SAS1623, SAS0152, SAS2201, SAS1963, SAS1964, SAS1965